Cardiolipin Biosynthesis CL(12:0/21:0/i-21:0/a-25:0) (SMP0265973)

Organism: Mus musculus
Category: Metabolite Pathway / Metabolic

Summary
Cardiolipin (CL) is an important component of the inner mitochondrial membrane where it constitutes about 20% of the total lipid composition. It is essential for the optimal function of numerous enzymes that are involved in mitochondrial energy metabolism (Wikipedia). Cardiolipin biosynthesis occurs mainly in the mitochondria, but there also exists an alternative synthesis route for CDP-diacylglycerol that takes place in the endoplasmic reticulum. This second route may supplement this pathway. All membrane-localized enzymes are coloured dark green in the image. First, dihydroxyacetone phosphate (or glycerone phosphate) from glycolysis is used by the cytosolic enzyme glycerol-3-phosphate dehydrogenase [NAD(+)] to synthesize sn-glycerol 3-phosphate. Second, the mitochondrial outer membrane enzyme glycerol-3-phosphate acyltransferase esterifies an acyl-group to the sn-1 position of sn-glycerol 3-phosphate to form 1-acyl-sn-glycerol 3-phosphate (lysophosphatidic acid or LPA). Third, the enzyme 1-acyl-sn-glycerol-3-phosphate acyltransferase converts LPA into phosphatidic acid (PA or 1,2-diacyl-sn-glycerol 3-phosphate) by esterifying an acyl-group to the sn-2 position of the glycerol backbone. PA is then transferred to the inner mitochondrial membrane to continue cardiolipin synthesis. Fourth, magnesium-dependent phosphatidate cytidylyltransferase catalyzes the conversion of PA into CDP-diacylglycerol. Fifth, CDP-diacylglycerol--glycerol-3-phosphate 3-phosphatidyltransferase synthesizes phosphatidylglycerophosphate (PGP). Sixth, phosphatidylglycerophosphatase and protein-tyrosine phosphatase dephosphorylates PGP to form phosphatidylglycerol (PG). Last, cardiolipin synthase catalyzes the synthesis of cardiolipin by transferring a phosphatidyl group from a second CDP-diacylglycerol to PG. It requires a divalent metal cation cofactor.

References
PMID 3027100, PMID 3755721, PMID 3015943, PMID 1721057, PMID 16682971, PMID 16141072